One subsystem of Lactobacillus brevis strain Lb1595 (Tjmoutinho/Lactobacillus), a genome-scale metabolic model of Levilactobacillus brevis: 3 reactions and 1 gene.
The model file names no subsystems; reactions are grouped by the subsystem or pathway that their identifiers have in BiGG, VMH, KEGG or MetaCyc, so a group may be only a fragment of its pathway.

1. rxn07680, EC 1.1.1.211, 1.1.1.35
   NAD + 3-Hydroxy-OPC8-CoA ⇌ NADH + H+ + 3-Oxo-OPC8-CoA  (cytosol)
   Genes: 1580__SBML_DOT?SBML_DOT__peg_._1862

2. rxn07688, EC 1.1.1.211, 1.1.1.35
   NAD + 3-Hydroxy-OPC4-CoA ⇌ NADH + H+ + 3-Oxo-OPC4-CoA  (cytosol)
   Genes: 1580__SBML_DOT?SBML_DOT__peg_._1862

3. rxn07684, EC 1.1.1.211, 1.1.1.35
   NAD + 3-Hydroxy-OPC6-CoA ⇌ NADH + H+ + 3-Oxo-OPC6-CoA  (cytosol)
   Genes: 1580__SBML_DOT?SBML_DOT__peg_._1862

Subsystem: alpha-Linolenic acid metabolism